One subsystem of pair8_60-340REF (csiro/PLUM), a genome-scale metabolic model of Pseudomonas aeruginosa PAO1: 6 reactions.
The model file names no subsystems; reactions are grouped by the subsystem or pathway that their identifiers have in BiGG, VMH, KEGG or MetaCyc, so a group may be only a fragment of its pathway.

Boundary reactions, cytosol, leaves the system: DNA; Glycogen C6H10O5; Timnodonyl coenzyme A; 5-Oxoproline; Phosphatidylethanolamine (homo sapiens, C16:0, C18:2); L-Palmitoylcarnitine.

Subsystem: Intracellular source/sink